Cardiolipin Biosynthesis CL(8:0/11:0/i-13:0/i-24:0) (SMP0226839)

Organism: Homo sapiens
Category: Metabolite Pathway / Metabolic

Description
Cardiolipin (CL) is an important component of the inner mitochondrial membrane where it constitutes about 20% of the total lipid composition. It is essential for the optimal function of numerous enzymes that are involved in mitochondrial energy metabolism (Wikipedia). Cardiolipin biosynthesis occurs mainly in the mitochondria, but there also exists an alternative synthesis route for CDP-diacylglycerol that takes place in the endoplasmic reticulum. This second route may supplement this pathway. All membrane-localized enzymes are coloured dark green in the image. First, dihydroxyacetone phosphate (or glycerone phosphate) from glycolysis is used by the cytosolic enzyme glycerol-3-phosphate dehydrogenase [NAD(+)] to synthesize sn-glycerol 3-phosphate. Second, the mitochondrial outer membrane enzyme glycerol-3-phosphate acyltransferase esterifies an acyl-group to the sn-1 position of sn-glycerol 3-phosphate to form 1-acyl-sn-glycerol 3-phosphate (lysophosphatidic acid or LPA). Third, the enzyme 1-acyl-sn-glycerol-3-phosphate acyltransferase converts LPA into phosphatidic acid (PA or 1,2-diacyl-sn-glycerol 3-phosphate) by esterifying an acyl-group to the sn-2 position of the glycerol backbone. PA is then transferred to the inner mitochondrial membrane to continue cardiolipin synthesis. Fourth, magnesium-dependent phosphatidate cytidylyltransferase catalyzes the conversion of PA into CDP-diacylglycerol. Fifth, CDP-diacylglycerol--glycerol-3-phosphate 3-phosphatidyltransferase synthesizes phosphatidylglycerophosphate (PGP). Sixth, phosphatidylglycerophosphatase and protein-tyrosine phosphatase dephosphorylates PGP to form phosphatidylglycerol (PG). Last, cardiolipin synthase catalyzes the synthesis of cardiolipin by transferring a phosphatidyl group from a second CDP-diacylglycerol to PG. It requires a divalent metal cation cofactor.

Reactions among these elements
1. Dihydroxyacetone phosphate + NADH => Glycerol 3-phosphate + NAD; catalyst: Glycerol-3-phosphate dehydrogenase [NAD(+)], cytoplasmic (GPD1)
2. Octanoyl-CoA + Glycerol 3-phosphate => Coenzyme A + LysoPA(8:0/0:0); catalyst: Glycerol-3-phosphate acyltransferase (GPAM)

Proteins
Glycerol-3-phosphate dehydrogenase [NAD(+)], cytoplasmic (GPD1, P21695); 1-Acyl-sn-glycerol-3-phosphate acyltransferase epsilon (AGPAT5, Q9NUQ2); Phosphatidate cytidylyltransferase 2 (CDS2, O95674); CDP-diacylglycerol--glycerol-3-phosphate 3-phosphatidyltransferase, mitochondrial (PGS1, Q32NB8); Phosphatidylglycerophosphatase and protein-tyrosine phosphatase 1 (PTPMT1, Q8WUK0); Cardiolipin synthase (CRLS1, Q9UJA2); Glycerol-3-phosphate acyltransferase

Genes in the diagram
GPAM

Metabolites
CDP-DG(i-13:0/i-24:0); Coenzyme A; Cytidine monophosphate; Cytidine triphosphate; Dihydroxyacetone phosphate; Glycerol 3-phosphate; Hydrogen Ion; LysoPA(8:0/0:0); NAD; NADH; Octanoyl-CoA; PG(16:0/16:0); Phosphate; Pyrophosphate; Undecanoyl-CoA; Water

References
PMID 16678169, PMID 21173190, PMID 22409430, PMID 16460752, PMID 24549054, PMID 7772607, PMID 14702039, PMID 17974005